Path2Models BMID000000142627: Nitrogen metabolism
Organism: Psychromonas sp. CNPT3
18 reactions and 12 genes.
The model assigns no subsystems; reactions are grouped by the KEGG pathway of their KEGG reaction, so a group may be only a fragment of its pathway. Arrows are two-way because the pipeline did not curate directions.

- H(+) + L-glutamine zwitterion + ADP + phosphate ⇌ NH4(+) + ATP + L-glutamate in the intracellular. L-Glutamate:ammonia ligase (ADP-forming) (EC 6.3.1.2), encoded by PCNPT3_01250. KEGG R00253.
- H(+) + 2-oxoglutarate + L-glutamine zwitterion + NADPH ⇌ NADP(+) + 2 L-glutamate in the intracellular. L-Glutamate:NADP+ oxidoreductase (transaminating) (EC 1.4.1.13), encoded by PCNPT3_03230 or PCNPT3_03235 or PCNPT3_09950 or PCNPT3_03280. KEGG R00114.
- H(+) + NADH(2-) + 2-oxoglutarate + L-glutamine zwitterion ⇌ NAD(+) + 2 L-glutamate in the intracellular. L-glutamate:NAD+ oxidoreductase (transaminating) (EC 1.4.1.14), encoded by PCNPT3_03230 or PCNPT3_03235 or PCNPT3_09950 or PCNPT3_03280. KEGG R00093.
- H2O + NAD(+) + L-glutamate ⇌ H(+) + NADH(2-) + NH4(+) + 2-oxoglutarate in the intracellular. L-glutamate:NAD+ oxidoreductase (deaminating) (EC 1.4.1.2, 1.4.1.3, 1.4.1.4), encoded by PCNPT3_09950 or PCNPT3_03230 or PCNPT3_03235. KEGG R00243.
- H2O + NADP(+) + L-glutamate ⇌ H(+) + NH4(+) + 2-oxoglutarate + NADPH in the intracellular. L-Glutamate:NADP+ oxidoreductase (deaminating) (EC 1.4.1.13, 1.4.1.2, 1.4.1.3, 1.4.1.4), encoded by PCNPT3_03230 or PCNPT3_03235 or PCNPT3_09950. KEGG R00248.
- 5 H(+) + 3 NADH(2-) + nitrite ⇌ NH4(+) + 2 H2O + 3 NAD(+) in the intracellular. NIRBD-RXN.c (EC 1.6.6.-, 1.7.1.4), encoded by PCNPT3_00740 or PCNPT3_00745. KEGG R00787.
- H(+) + NADH(2-) + nitrate ⇌ nitrite + H2O + NAD(+) in the intracellular. nitrite:NAD+ oxidoreductase (EC 1.17.3.2, 1.7.1.1, 1.7.1.2), encoded by PCNPT3_06485 or PCNPT3_06490. KEGG R00794.
- nitrite + H2O + an oxidized electron acceptor ⇌ nitrate + AH2 in the intracellular. nitrite:acceptor oxidoreductase (EC 1.7.99.4), encoded by PCNPT3_06485 or PCNPT3_06490. KEGG R00798.
- nitrite + 2 oxidized ferredoxin + H2O ⇌ 2 reduced ferredoxin + nitrate in the intracellular. nitrite:ferredoxin oxidoreductase (EC 1.7.7.2), encoded by PCNPT3_06485 or PCNPT3_06490. KEGG R00791.
- 8 H(+) + 8 reduced ferredoxin + 16 H2O + 16 ATP + dinitrogen ⇌ 2 NH4(+) + 8 oxidized ferredoxin + 16 ADP + 16 phosphate + H2 in the intracellular. reduced ferredoxin:dinitrogen oxidoreductase (ATP-hydrolysing) (EC 1.18.6.1), encoded by PCNPT3_03040. KEGG R05185.
- 7 H(+) + nitrite + 6 reduced ferredoxin ⇌ NH4(+) + 6 oxidized ferredoxin + 2 H2O in the intracellular. Ammonia:ferredoxin oxidoreductase (EC 1.7.7.1), encoded by PCNPT3_00740 or PCNPT3_00745. KEGG R00790.
- 5 H(+) + nitrite + 3 NADPH ⇌ NH4(+) + 2 H2O + 3 NADP(+) in the intracellular. Nitrite reductase (NAD(P)H) (EC 1.7.1.4), encoded by PCNPT3_00740 or PCNPT3_00745. KEGG R00789.
- H(+) + nitrate + NADPH ⇌ nitrite + H2O + NADP(+) in the intracellular. nitrite:NADP+ oxidoreductase (EC 1.7.1.1, 1.7.1.2, 1.7.1.3), encoded by PCNPT3_06485 or PCNPT3_06490. KEGG R00796.
- 6 H(+) + nitrite + 6 ferrocytochrome c ⇌ NH4(+) + 2 H2O + 6 ferricytochrome c in the intracellular. ammonia:ferricytochrome-c oxidoreductase (EC 1.7.2.2), encoded by PCNPT3_00740 or PCNPT3_00745. KEGG R05712.
- H2O + ATP + 6 a reduced flavodoxin + dinitrogen ⇌ 2 NH4(+) + 6 an oxidized flavodoxin + ADP + phosphate in the intracellular. Reduced flavodoxin:dinitrogen oxidoreductase (ATP-hydrolysing) (EC 1.19.6.1), encoded by PCNPT3_03040. KEGG R05186.
- 3 H(+) + carbamoyl phosphate(2-) + 2 ADP + phosphate ⇌ CO(2) + NH4(+) + H2O + 2 ATP in the intracellular. Carbon-dioxide:ammonia ligase (ADP-forming,carbamate-phosphorylating) (EC 6.3.4.16), encoded by PCNPT3_02425. KEGG R00149.
- H(+) + bicarbonate ⇌ CO(2) + H2O in the intracellular. carbonate hydro-lyase (carbon-dioxide-forming) (EC 1.6.5.4, 4.2.1.1), encoded by PCNPT3_09435. KEGG R00132, R10092.
- ATP + carbamate ⇌ carbamoyl phosphate(2-) + ADP in the intracellular. ATP:carbamate phosphotransferase (EC 2.7.2.2, 6.3.4.16), encoded by PCNPT3_02425. KEGG R01395.